2702.467 (emmamglass/bacterialvaginosis_interactions): Glycolysis / Gluconeogenesis
Organism: Gardnerella vaginalis
14 reactions and 14 genes.
The model file names no subsystems; reactions are grouped by the subsystem or pathway that their identifiers have in BiGG, VMH, KEGG or MetaCyc, so a group may be only a fragment of its pathway.
Identifiers like gvg:HMPREF0421_20527 are KEGG genes, often of other species, which seem to stand in for this genome's matching genes.

reaction | equation | compartment | EC | gene rule | PMID
(S)-Lactate:NAD+ oxidoreductase | L-Lactate + NAD ⇌ NADH + Pyruvate + H+ | cytosol | 1.1.1.27 | gvg:HMPREF0421_20527 | -
pyruvate dehydrogenase E1 component alpha subunit | Pyruvate + TPP + H+ → CO2 + 2-Hydroxyethyl-ThPP | cytosol | 1.2.4.1, 2.2.1.6, 4.1.1.1 | gvh:HMPREF9231_0674 | -
Glucokinase | beta-D-Glucose + ATP ⇌ beta-D-Glucose 6-phosphate + ADP + H+ | cytosol | 2.7.1.1, 2.7.1.2 | gvg:HMPREF0421_20174 | -
Glucose-6-Phosphate Isomerase | D-glucose-6-phosphate ⇌ beta-D-Glucose 6-phosphate | cytosol | 5.1.3.15, 5.3.1.9 | sniv:SFSGTM_15350 or gvh:HMPREF9231_0314 | -
Glucose-6-Phosphate Isomerase | beta-D-Glucose 6-phosphate ⇌ D-fructose-6-phosphate | cytosol | 5.3.1.9 | sniv:SFSGTM_15350 or gvh:HMPREF9231_0314 | -
ALCOHOL-DEHYDROG-RXN | Ethanol + NAD ⇌ NADH + H+ + Acetaldehyde | cytosol | 1.1.1.1, 1.1.1.71 | gvh:HMPREF9231_0240 | -
1,6-Diphosphofructose aldolase | 1,6-di-O-phosphonato-beta-D-fructofuranose ⇌ Glycerone-phosphate + Glyceraldehyde3-phosphate | cytosol | 4.1.2.13 | gvg:HMPREF0421_20056 | -
3-phosphoglyceraldehyde dehydrogenase | Glyceraldehyde3-phosphate + NAD + Phosphate ⇌ 1,3-Bisphospho-D-glycerate + NADH + H+ | cytosol | 1.2.1.12, 1.2.1.59 | gvg:HMPREF0421_21168 | -
3-PGK | ATP + 3-Phosphoglycerate ⇌ ADP + 1,3-Bisphospho-D-glycerate | cytosol | 2.7.2.3 | dsd:GD606_04755 | -
2-Phospho-D-glycerate 2,3-phosphomutase | 3-Phosphoglycerate ⇌ 2-Phospho-D-glycerate | cytosol | 5.4.2.1, 5.4.2.11, 5.4.2.12 | gvg:HMPREF0421_20538 or mib:UY43_C0001G0586 | -
Phosphoglucomutase | Glucose-1-phosphate ⇌ D-glucose-6-phosphate | cytosol | 5.4.2.2, 5.4.2.5 | gva:HMPREF0424_0298 or stur:STURON_00823 | -
Alpha-D-Glucose-1-Phosphate Phosphohydrolase | H2O + Glucose-1-phosphate → Phosphate + ALPHA-D-GLUCOSE | cytosol | 3.1.3.10 | gvh:HMPREF9231_1023 | -
ATP:alpha-D-glucose 6-phosphotransferase | ALPHA-D-GLUCOSE + ATP ⇌ 6-O-phosphonato-alpha-D-glucopyranose + ADP + H+ | cytosol | 2.7.1.1, 2.7.1.2 | gvg:HMPREF0421_20174 | -
RXN-6182 | 6-O-phosphonato-alpha-D-glucopyranose ⇌ 6-O-phosphonato-beta-D-fructofuranose | cytosol | 5.3.1.9 | sniv:SFSGTM_15350 or gvh:HMPREF9231_0314 | -